A_odontolyticus (behzadk/ParaGEM): Tyrosine, Tryptophan, and Phenylalanine Metabolism
Organism: an organism or community that the file does not name
19 reactions and 20 genes.
The model file names no subsystems; reactions are grouped by the subsystem or pathway that their identifiers have in BiGG, VMH, KEGG or MetaCyc, so a group may be only a fragment of its pathway.

reaction | equation | compartment | EC | gene rule | PMID
DDPA: 3-deoxy-D-arabino-heptulosonate 7-phosphate synthetase | D-Erythrose 4-phosphate + H2O + Phosphoenolpyruvate -> 2-Dehydro-3-deoxy-D-arabino-heptonate 7-phosphate + Phosphate | cytosol | 2.5.1.54 | EDN81235_1 | -
DHQS: 3-dehydroquinate synthase | 2-Dehydro-3-deoxy-D-arabino-heptonate 7-phosphate -> 3-Dehydroquinate + Phosphate | cytosol | 4.2.3.4 | EDN80818_1 | -
DHQTi: 3-dehydroquinate dehydratase, irreversible | 3-Dehydroquinate -> 3-Dehydroshikimate + H2O | cytosol | 4.2.1.10 | EDN81462_1 | -
SHK3Dr: Shikimate dehydrogenase | 3-Dehydroshikimate + H+ + NADPH <-> NADP+ + Shikimate | cytosol | 1.1.1.282 | EDN80918_1 | -
SHKK: Shikimate kinase | ATP + Shikimate -> ADP + H+ + Shikimate 5-phosphate | cytosol | 2.7.1.71 | EDN80817_1 or EDN80819_1 | -
PSCVT: 3-phosphoshikimate 1-carboxyvinyltransferase | Phosphoenolpyruvate + Shikimate 5-phosphate <-> 5-O-(1-Carboxyvinyl)-3-phosphoshikimate + Phosphate | cytosol | 2.5.1.19 | EDN80872_1 or EDN81537_1 | -
CHORS: Chorismate synthase | 5-O-(1-Carboxyvinyl)-3-phosphoshikimate -> Chorismate + Phosphate | cytosol | 4.2.3.5 | EDN80816_1 | -
ANS: Anthranilate synthase | Chorismate + L-Glutamine -> Anthranilate + L-Glutamate + H+ + Pyruvate | cytosol | 4.1.3.27 | EDN80916_1 or EDN81342_1 | -
ANPRT: Anthranilate phosphoribosyltransferase | Anthranilate + 5-Phospho-alpha-D-ribose 1-diphosphate -> Diphosphate + N-(5-Phospho-D-ribosyl)anthranilate | cytosol | 2.4.2.18 | EDN81239_1 | -
PRAIi: Phosphoribosylanthranilate isomerase (irreversible) | N-(5-Phospho-D-ribosyl)anthranilate -> 1-(2-Carboxyphenylamino)-1-deoxy-D-ribulose 5-phosphate | cytosol | 5.3.1.24 | EDN81081_1 | -
IGPS: Indole-3-glycerol-phosphate synthase | 1-(2-Carboxyphenylamino)-1-deoxy-D-ribulose 5-phosphate + H+ -> C'-(3-Indolyl)-glycerol 3-phosphate + CO2 + H2O | cytosol | 4.1.1.48 | EDN80915_1 | -
TRPS1: Tryptophan synthase (indoleglycerol phosphate) | C'-(3-Indolyl)-glycerol 3-phosphate + L-Serine -> Glyceraldehyde 3-phosphate + H2O + L-Tryptophan | cytosol | 4.2.1.20 | EDN80913_1 and EDN80914_1 | -
TRPS3: Tryptophan synthase (indoleglycerol phosphate) | C'-(3-Indolyl)-glycerol 3-phosphate -> Glyceraldehyde 3-phosphate + Indole | cytosol | 4.2.1.20 | EDN80913_1 and EDN80914_1 | -
TRPS2: Tryptophan synthase (indole) | Indole + L-Serine -> H2O + L-Tryptophan | cytosol | 4.2.1.20 | EDN80913_1 and EDN80914_1 | -
PHETA1: Phenylalanine transaminase | 2-Oxoglutarate + L-Phenylalanine <-> L-Glutamate + Phenylpyruvate | cytosol | 2.6.1.9 | EDN80280_1 or EDN80728_1 | -
TYRTA: Tyrosine transaminase | 2-Oxoglutarate + L-Tyrosine <-> 3-(4-Hydroxyphenyl)pyruvate + L-Glutamate | cytosol | 2.6.1.1, 2.6.1.5, 2.6.1.57 | EDN80728_1 | -
CHORM: Chorismate mutase | Chorismate -> Prephenate | cytosol | 5.4.99.5 | EDN81384_1 | -
PPND: Prephenate dehydrogenase | NAD+ + Prephenate -> 3-(4-Hydroxyphenyl)pyruvate + CO2 + NADH | cytosol | 1.3.1.12 | EDN80872_1 or EDN81384_1 | -
PPNDH: Prephenate dehydratase | H+ + Prephenate -> CO2 + H2O + Phenylpyruvate | cytosol | 4.2.1.91 | EDN80206_1 | -